Transport, extracellular in an organism or community that the file does not name
Subsystem of bin72.mdl (vicru93/Community-scale-metabolic-modelling-in-AD), a genome-scale metabolic model of an organism or community that the file does not name. It holds 16 reactions and 14 genes.
The model file names no subsystems; reactions are grouped by the subsystem or pathway that their identifiers have in BiGG, VMH, KEGG or MetaCyc, so a group may be only a fragment of its pathway.

- H+ [extracellular space] + Thymidine [extracellular space] <=> H+ [cytosol] + Thymidine [cytosol]. Transport of thymidine, extracellular, encoded by bin72.fa_assembly.RAST.CDS.2547_mRNA and bin72.fa_assembly.RAST.CDS.2547.
- H+ [extracellular space] + K+ [extracellular space] <=> H+ [cytosol] + K+ [cytosol]. potassium irreversible transport via proton symporter (EC 2.A.37.-.-), encoded by bin72.fa_assembly.RAST.CDS.2221 and bin72.fa_assembly.RAST.CDS.2221_mRNA.
- H+ [cytosol] + Na+ [extracellular space] <=> H+ [extracellular space] + Na+ [cytosol]. Proton sodium antiport, encoded by (bin72.fa_assembly.RAST.CDS.1482_mRNA and bin72.fa_assembly.RAST.CDS.1482) or (bin72.fa_assembly.RAST.CDS.535 and bin72.fa_assembly.RAST.CDS.535_mRNA) or (bin72.fa_assembly.RAST.CDS.10 and bin72.fa_assembly.RAST.CDS.10_mRNA).
- H+ [extracellular space] + Adenine [extracellular space] <=> H+ [cytosol] + Adenine [cytosol]. adenine transport in via proton symport, encoded by bin72.fa_assembly.RAST.CDS.2547_mRNA and bin72.fa_assembly.RAST.CDS.2547.
- Fe2+ [cytosol] <=> Fe2+ [extracellular space]. iron (II) transport via diffusion (extracellular to periplasm), encoded by bin72.fa_assembly.RAST.CDS.1840_mRNA and bin72.fa_assembly.RAST.CDS.1840.
- H+ [extracellular space] + Deoxyuridine [extracellular space] <=> H+ [cytosol] + Deoxyuridine [cytosol]. deoxyuridine transport in via proton symport (periplasm), encoded by bin72.fa_assembly.RAST.CDS.2547_mRNA and bin72.fa_assembly.RAST.CDS.2547.
- H+ [extracellular space] + Deoxyinosine [extracellular space] <=> H+ [cytosol] + Deoxyinosine [cytosol]. deoxyinosine transport in via proton symport (periplasm), encoded by bin72.fa_assembly.RAST.CDS.2547_mRNA and bin72.fa_assembly.RAST.CDS.2547.
- H+ [extracellular space] + Deoxyguanosine [extracellular space] <=> H+ [cytosol] + Deoxyguanosine [cytosol]. deoxyguanosine transport in via proton symport (periplasm), encoded by bin72.fa_assembly.RAST.CDS.2547_mRNA and bin72.fa_assembly.RAST.CDS.2547.
- Nicotinamide ribonucleotide [extracellular space] <=> Nicotinamide ribonucleotide [cytosol]. NMN permease (periplasm), encoded by bin72.fa_assembly.RAST.CDS.1634 and bin72.fa_assembly.RAST.CDS.1634_mRNA.
- Acetate [extracellular space] + H+ [extracellular space] <=> Acetate [cytosol] + H+ [cytosol]. acetate reversible transport via proton symport (EC 2.A.1.13.-), no gene assigned.
- Methanol [extracellular space] <=> Methanol [cytosol]. Methanol diffusion, no gene assigned.
- CO2 [extracellular space] <=> CO2 [cytosol]. CO2 transporter via diffusion, no gene assigned.
- H+ [extracellular space] + Nitrite [extracellular space] => H+ [cytosol] + Nitrite [cytosol]. nitrite transport in via proton symport, reversible, no gene assigned.
- S-Adenosyl-L-methionine [extracellular space] + H+ [extracellular space] => S-Adenosyl-L-methionine [cytosol] + H+ [cytosol]. S-adenosylmethionine permease SAM3, no gene assigned.
- H+ [extracellular space] + Thiamin [extracellular space] => Thiamin [cytosol] + H+ [cytosol]. Thiamine transporter, no gene assigned.
- H+ [extracellular space] + 5-Aminolevulinate [extracellular space] => H+ [cytosol] + 5-Aminolevulinate [cytosol]. GABA-specific permease, no gene assigned.

Genes: bin72.fa_assembly.RAST.CDS.2547_mRNA, bin72.fa_assembly.RAST.CDS.2547, bin72.fa_assembly.RAST.CDS.2221, bin72.fa_assembly.RAST.CDS.2221_mRNA, bin72.fa_assembly.RAST.CDS.1482_mRNA, bin72.fa_assembly.RAST.CDS.1482, bin72.fa_assembly.RAST.CDS.535, bin72.fa_assembly.RAST.CDS.535_mRNA, bin72.fa_assembly.RAST.CDS.10, bin72.fa_assembly.RAST.CDS.10_mRNA, bin72.fa_assembly.RAST.CDS.1840_mRNA, bin72.fa_assembly.RAST.CDS.1840, bin72.fa_assembly.RAST.CDS.1634, bin72.fa_assembly.RAST.CDS.1634_mRNA